Path2Models BMID000000142613: Methane metabolism
Organism: Bacillus subtilis subsp. subtilis str. BAB-1
30 reactions and 42 genes.
The model assigns no subsystems; reactions are grouped by the KEGG pathway of their KEGG reaction, so a group may be only a fragment of its pathway. Arrows are two-way because the pipeline did not curate directions.

1. D-fructose-1,6-bisphosphate D-glyceraldehyde-3-phosphate-lyase (glycerone-phosphate-forming) (MNXR2184_i), EC 4.1.2.13
   D-fructofuranose 1,6-bisphosphate(4-) ⇌ D-glyceraldehyde 3-phosphate + glycerone phosphate  (intracellular)
   Genes: I653_18165
   KEGG R01068, R01070

2. ATP:D-fructose-6-phosphate 1-phosphotransferase (MNXR39694_i), EC 2.7.1.11
   H(+) + D-fructofuranose 1,6-bisphosphate(4-) + ADP ⇌ ATP + beta-D-fructofuranose 6-phosphate(2-)  (intracellular)
   Genes: I653_13945 or I653_18145 or I653_19725
   KEGG R00756, R04779

3. D-Fructose-1,6-bisphosphate 1-phosphohydrolase (MNXR39683_i), EC 3.1.3.11
   H2O + D-fructofuranose 1,6-bisphosphate(4-) ⇌ beta-D-fructofuranose 6-phosphate(2-) + phosphate  (intracellular)
   Genes: I653_18145 or I653_19725 or I653_13945
   KEGG R00762, R04780

4. D-arabino-hex-3-ulose-6-phosphate isomerase (MNXR36673_i), EC 5.3.1.27
   beta-D-fructofuranose 6-phosphate(2-) ⇌ D-arabino-hex-3-ulose 6-phosphate(2-)  (intracellular)
   Genes: I653_01725
   KEGG R05339, R09780

5. D-arabino-hex-3-ulose-6-phosphate formaldehyde-lyase (D-ribulose-5-phosphate-forming) (MNXR5933_i), EC 4.1.2.-, 4.1.2.43
   D-ribulose 5-phosphate(2-) + formaldehyde ⇌ D-arabino-hex-3-ulose 6-phosphate(2-)  (intracellular)
   Genes: I653_01730
   KEGG R05338

6. 3-Phosphoserine:2-oxoglutarate aminotransferase (MNXR32268_i), EC 2.6.1.52
   2-oxoglutarate + O-phospho-L-serine ⇌ 3-phospho-hydroxypyruvate + L-glutamate  (intracellular)
   Genes: I653_05055
   KEGG R04173

7. 3-Phospho-D-glycerate:NAD+ 2-oxidoreductase (MNXR4184_i), EC 1.1.1.95
   H(+) + NADH(2-) + 3-phospho-hydroxypyruvate ⇌ 3-phospho-D-glycerate + NAD(+)  (intracellular)
   Genes: I653_09650 or I653_11030
   KEGG R01513

8. 2-Phospho-D-glycerate 2,3-phosphomutase (MNXR4195_i), EC 5.4.2.1, 5.4.2.4
   3-phospho-D-glycerate ⇌ 2-phospho-D-glycerate  (intracellular)
   Genes: I653_06750 or I653_16470
   KEGG R01518

9. 2-phospho-D-glycerate hydro-lyase (phosphoenolpyruvate-forming) (MNXR1898_i), EC 4.2.1.11
   H2O + phosphoenolpyruvate ⇌ 2-phospho-D-glycerate  (intracellular)
   Genes: I653_16465
   KEGG R00658

10. (S)-malate:NAD+ oxidoreductase (MNXR3464_i), EC 1.1.1.299, 1.1.1.37, 1.1.1.38
   H(+) + NADH(2-) + oxaloacetate ⇌ NAD(+) + (S)-malate  (intracellular)
   Genes: I653_13910
   KEGG R00342

11. Formaldehyde:NAD+ oxidoreductase (MNXR651_i), EC 1.2.1.22, 1.2.1.24, 1.2.1.3, 1.2.1.32, 1.2.1.46, 1.5.1.12
   H2O + formaldehyde + NAD(+) ⇌ 2 H(+) + NADH(2-) + formate  (intracellular)
   Genes: I653_19765
   KEGG R00604

12. Formate:NAD+ oxidoreductase (MNXR2200_i), EC 1.2.1.2
   formate + NAD(+) ⇌ NADH(2-) + CO(2)  (intracellular)
   Genes: I653_06200 or I653_12925
   KEGG R00519

13. carbon-monoxide,water:ferredoxin oxidoreductase (MNXR8397_i), EC 1.2.7.4
   CO(2) + reduced ferredoxin ⇌ oxidized ferredoxin + H2O + carbon monoxide(1+)  (intracellular)
   Genes: I653_15660
   KEGG R07157

14. carbon monoxide dehydrogenase/acetyl-CoA synthase (CODH/ACS) (MNXR18594_i), EC 1.2.7.4, 1.2.99.2, 2.1.1.245, 2.3.1.-, 2.3.1.169
   H(+) + acetyl-CoA(4-) + 5,6,7,8-tetrahydromethanopterin(3-) ⇌ CoA + 5-methyl-5,6,7,8-tetrahydromethanopterin + carbon monoxide(1+)  (intracellular)
   Genes: I653_15660
   KEGG R09096

15. pyruvate:ferredoxin 2-oxidoreductase (CoA-acetylating) (MNXR56605_i), EC 1.2.7.-, 1.2.7.1
   H(+) + CO(2) + reduced ferredoxin + acetyl-CoA(4-) ⇌ CoA + oxidized ferredoxin + pyruvate  (intracellular)
   Genes: I653_04045 or I653_04050 or I653_04055 or I653_04060 or I653_07490 or I653_07495 or I653_07500 or I653_07505 or I653_11540
   KEGG R01196

16. ATP:pyruvate,water phosphotransferase (MNXR4414_i), EC 2.7.9.2
   H2O + pyruvate + ATP ⇌ 2 H(+) + AMP + phosphoenolpyruvate + phosphate  (intracellular)
   Genes: I653_09800 or I653_17125 or I653_13940
   KEGG R00199

17. (2R)-O-phospho-3-sulfolactate sulfo-lyase (MNXR4482_i), EC 4.4.1.19
   (2R)-2-O-phosphonato-3-sulfonatolactate(4-) ⇌ phosphoenolpyruvate + HSO(3)(-)  (intracellular)
   Genes: I653_05540
   KEGG R07476

18. phosphate:oxaloacetate carboxy-lyase (adding phosphate;phosphoenolpyruvate-forming) (MNXR4381_i), EC 4.1.1.31
   H(+) + oxaloacetate + phosphate ⇌ CO(2) + H2O + phosphoenolpyruvate  (intracellular)
   Genes: I653_14645
   KEGG R00345

19. formate:NADP+ oxidoreductase (MNXR6148_i), EC 1.2.1.2, 1.2.1.43
   formate + NADP(+) ⇌ CO(2) + NADPH  (intracellular)
   Genes: I653_06200 or I653_12925
   KEGG R00134

20. S-(hydroxymethyl)glutathione dehydrogenase (MNXR2062_i), EC 1.-.-.-, 1.1.1.284
   H(+) + NADH(2-) + S-formylglutathionate(1-) ⇌ S-(hydroxymethyl)glutathione(1-) + NAD(+)  (intracellular)
   Genes: I653_12790
   KEGG R06983

21. methanol:NAD+ oxidoreductase (MNXR640_i), EC 1.1.1.244
   H(+) + NADH(2-) + formaldehyde ⇌ methanol + NAD(+)  (intracellular)
   Genes: I653_04430 or I653_18965 or I653_19175
   KEGG R00605

22. Methanol:oxygen oxidereductase (MNXR10335_i), EC 1.1.3.13
   hydrogen peroxide + formaldehyde ⇌ methanol + dioxygen  (intracellular)
   Genes: I653_04430 or I653_18965 or I653_19175
   KEGG R00608

23. methanol:ferricytochrome-c oxidoreductase (MNXR14745_i), EC 1.1.2.7
   2 H(+) + 2 ferrocytochrome c + formaldehyde ⇌ methanol + 2 ferricytochrome c  (intracellular)
   Genes: I653_04430 or I653_18965 or I653_19175
   KEGG R01146

24. acetyl-CoA:phosphate acetyltransferase (MNXR4502_i), EC 2.3.1.8
   CoA + acetyl phosphate(2-) ⇌ acetyl-CoA(4-) + phosphate  (intracellular)
   Genes: I653_18475
   KEGG R00230

25. Acetate:CoA ligase (AMP-forming) (MNXR453_i), EC 6.2.1.1
   diphosphate(3-) + AMP + acetyl-CoA(4-) ⇌ CoA + acetate + ATP  (intracellular)
   Genes: I653_14145 or I653_14210
   KEGG R00235

26. ATP:acetate phosphotransferase (MNXR390_i), EC 2.7.2.1, 2.7.2.15
   acetyl phosphate(2-) + ADP ⇌ acetate + ATP  (intracellular)
   Genes: I653_14095
   KEGG R00315

27. (R)-2-phospho-3-sulfolactate phosphohydrolase (MNXR4481_i), EC 3.1.3.71
   (2R)-2-O-phosphonato-3-sulfonatolactate(4-) + H2O ⇌ (R)-3-sulfolactate + phosphate  (intracellular)
   Genes: I653_05535
   KEGG R05789

28. 5,10-Methylenetetrahydrofolate:glycine hydroxymethyltransferase (MNXR2619_i), EC 2.1.2.1
   (6R)-5,10-methylenetetrahydrofolate + H2O + glycine ⇌ L-serine + (6S)-5,6,7,8-tetrahydrofolate  (intracellular)
   Genes: I653_18050 or I653_11805
   KEGG R00945

29. 5,10-methylenetetrahydromethanopterin:glycine hydroxymethyltransferase (MNXR18595_i), EC 2.1.2.-, 2.1.2.1
   H2O + glycine + 5,10-methylenetetrahydromethanopterin(3-) ⇌ L-serine + 5,6,7,8-tetrahydromethanopterin(3-)  (intracellular)
   Genes: I653_18050
   KEGG R09099

30. L-Serine:glyoxylate aminotransferase (MNXR5465_i), EC 2.6.1.45
   L-serine + glyoxylate ⇌ glycine + 3-hydroxypyruvate  (intracellular)
   Genes: I653_18050
   KEGG R00588

Genes: I653_18165, I653_16465, I653_06750, I653_16470, I653_13945, I653_18145, I653_19725, I653_14145, I653_14210, I653_13910, I653_01730, I653_01725, I653_09650, I653_11030, I653_05055, I653_18050, I653_11805, I653_18475, I653_14095, I653_09800, I653_17125, I653_13940, I653_19765, I653_06200, I653_12925, I653_15660, I653_12790, I653_05540, I653_05535, I653_04430, I653_18965, I653_19175, I653_04045, I653_04050, I653_04055, I653_04060, I653_07490, I653_07495, I653_07500, I653_07505, I653_11540, I653_14645